beta-Alanine Metabolism (SMP0439798)

Organism: Acinetobacter haemolyticus NIPH 261
Category: Metabolite Pathway / Metabolic
Propagated by homology from SMP0000915

Summary:
Beta-Alanine metabolism starts as a product of aspartate metabolism. Aspartate is decarboxylated by aspartate 1-decarboxylase, releasing carbon dioxide and beta-alanine. Beta-Alanine is then metabolized through a pantothenate synthease resulting in pantothenic acid. Pantothenic acid then undergoes phosphorylation through an ATP-driven pantothenate kinase, resulting in D-4-phosphopantothenate. Pantothenate, vitamin B5, is a precursor for synthesis of 4'-phosphopantetheine moiety of coenzyme A and acyl carrier protein. Plants and microorganisms can synthesize pantothenate de novo, but animals must obtain it from diet. Enzymes of beta-alanine metabolism are targets for anti-microbial drugs.